AGORA2 Escherichia coli P0299917 6: Vitamin B6 metabolism
Organism: Escherichia coli P0299917 6
14 reactions and 14 genes.

- D-Erythrose 4-phosphate + Water + Nicotinamide adenine dinucleotide ⇌ 4-Phospho-D-erythronate + 2 proton + Nicotinamide adenine dinucleotide - reduced in the cytosol. Erythrose 4-phosphate dehydrogenase (EC 1.2.1.72), encoded by 1116052.3.1630.peg.
- 4-Phospho-D-erythronate + Nicotinamide adenine dinucleotide ⇌ proton + Nicotinamide adenine dinucleotide - reduced + 2-Oxo-3-hydroxy-4-phosphobutanoate in the cytosol. Erythronate 4-phosphate (4per) dehydrogenase (EC 1.1.1.290), encoded by 1116052.3.1258_4.peg or 1116052.3.2622_3.peg.
- L-glutamate + 2-Oxo-3-hydroxy-4-phosphobutanoate ⇌ 2-Oxoglutarate + O-Phospho-4-hydroxy-L-threonine in the cytosol. O-Phospho-4-hydroxy-L-threonine:2-oxoglutarate aminotransferase (EC 2.6.1.52), encoded by 1116052.3.1051.peg.
- Water + O-Phospho-4-hydroxy-L-threonine → 4-Hydroxy-L-threonine + hydrogenphosphate in the cytosol. 4-Hydroxy-L-threonine synthase (EC 4.2.3.1), encoded by ECP02999176_RS24825.
- Nicotinamide adenine dinucleotide + O-Phospho-4-hydroxy-L-threonine ⇌ 2-Amino-3-oxo-4-phosphonooxybutyrate + proton + Nicotinamide adenine dinucleotide - reduced in the cytosol. NAD-dependent threonine 4-phosphate dehydrogenase (EC 1.1.1.262), encoded by 1116052.3.45_6.peg.
- 2-Amino-3-oxo-4-phosphonooxybutyrate + proton → 3-Amino-2-oxopropyl phosphate + Carbon dioxide in the cytosol. 4-hydroxythreonine-4-phosphate dehydrogenase (EC 1.1.1.262), no gene assigned.
- 3-Amino-2-oxopropyl phosphate + 1-deoxy-D-xylulose 5-phosphate → 2 Water + proton + Pyridoxine 5-phosphate + hydrogenphosphate in the cytosol. pyridoxine 5-phosphate synthase (EC 2.6.99.2), encoded by 1116052.3.2856.peg.
- O2 + Pyridoxine 5-phosphate → Hydrogen peroxide + Pyridoxal 5-phosphate in the cytosol. Pyridoxine 5-Phosphate Oxidase (EC 1.4.3.5), encoded by 1116052.3.1928.peg.
- Water + Pyridoxal 5-phosphate → hydrogenphosphate + Pyridoxal in the cytosol. Pyridoxal 5-Phosphate Phosphatase (EC 3.1.3.74), encoded by 1116052.3.798_16.peg.
- ATP + Pyridoxal → ADP + proton + Pyridoxal 5-phosphate in the cytosol. Pyridoxal Kinase (EC 2.7.1.35), encoded by 1116052.3.1926_11.peg or 1116052.3.2706_11.peg.
- Nicotinamide adenine dinucleotide + Pyridoxine 5-phosphate → proton + Nicotinamide adenine dinucleotide - reduced + Pyridoxal 5-phosphate in the cytosol. pyridoxine 5-phosphate oxidase (anaerboic (EC 1.4.3.5), no gene assigned.
- ATP + Pyridoxamine → ADP + proton + Pyridoxamine 5-phosphate in the cytosol. Pyridoxamine Kinase (EC 2.7.1.35), encoded by ECP02999176_RS09825 or ECP02999176_RS13775.
- Water + O2 + Pyridoxamine 5-phosphate → Hydrogen peroxide + Ammonium + Pyridoxal 5-phosphate in the cytosol. Pyridoxamine 5-Phosphate Oxidase (EC 1.4.3.5), encoded by ECP02999176_RS09835.
- ATP + Pyridoxine → ADP + proton + Pyridoxine 5-phosphate in the cytosol. Pyridoxine Kinase (EC 2.7.1.35), encoded by ECP02999176_RS09825 or ECP02999176_RS13775.